The Consensus Genome-Scale Metabolic Model of Yeast (SchubertP/DeleteriousGenes): Transport [c, n]
Organism: Saccharomyces cerevisiae S288C
50 reactions.

1. acetyl-CoA transport (ACCOAtn)
   acetyl-CoA [cytoplasm] <=> acetyl-CoA [nucleus]

2. (R)-acetoin transport (ACTNt2r)
   (R)-acetoin [cytoplasm] + H+ [cytoplasm] <=> H+ [nucleus] + (R)-acetoin [nucleus]

3. ADP-ribose transport (ADPRIBt)
   ADP-ribose [cytoplasm] <=> ADP-ribose [nucleus]

4. S-adenosyl-L-methionine transport (AMETtn)
   S-adenosyl-L-methionine [cytoplasm] <=> S-adenosyl-L-methionine [nucleus]

5. AMP transport (AMPtn)
   AMP [nucleus] <=> AMP [cytoplasm]

6. ATP diffusion (ATPtn)
   ATP [cytoplasm] <=> ATP [nucleus]

7. CDP transport (CDPtn)
   CDP [cytoplasm] <=> CDP [nucleus]

8. CO2 transport (CO2tn)
   carbon dioxide [nucleus] <=> carbon dioxide [cytoplasm]

9. coenzyme A transport (COAtn)
   coenzyme A [cytoplasm] <=> coenzyme A [nucleus]

10. dADP transport (DADPtn)
   dADP [cytoplasm] <=> dADP [nucleus]

11. dCDP transport (DCDPtn)
   dCDP [cytoplasm] <=> dCDP [nucleus]

12. dGDP transport (DGDPtn)
   dGDP [cytoplasm] <=> dGDP [nucleus]

13. deamino-NAD+ diffusion (DNADtn)
   deamido-NAD(+) [cytoplasm] <=> deamido-NAD(+) [nucleus]

14. dUDP diffusion (DUDPtn)
   dUDP [cytoplasm] <=> dUDP [nucleus]

15. dUMP transport (DUMPtn)
   dUMP [cytoplasm] <=> dUMP [nucleus]

16. GDP transport (GDPtn)
   GDP [cytoplasm] <=> GDP [nucleus]

17. hydrogen peroxide transport (H2O2tn)
   hydrogen peroxide [cytoplasm] <=> hydrogen peroxide [nucleus]

18. water diffusion (H2Otn)
   H2O [cytoplasm] <=> H2O [nucleus]

19. bicarbonate transport (HCO3tn)
   bicarbonate [cytoplasm] <=> bicarbonate [nucleus]

20. H+ diffusion (HMR_1095)
   H+ [cytoplasm] <=> H+ [nucleus]

21. inositol hexakisphosphate transport (MINOHPtn)
   myo-inositol hexakisphosphate [cytoplasm] <=> myo-inositol hexakisphosphate [nucleus]

22. NMN transport (NMNtn)
   NMN [cytoplasm] <=> NMN [nucleus]

23. UDP transport (UDPtn)
   UDP [cytoplasm] <=> UDP [nucleus]

24. UMP transport (UMPtn)
   UMP [cytoplasm] <=> UMP [nucleus]

25. 1D-myo-inositol 1,3,4,5,6-pentakisphosphate diffusion (r_1560)
   myo-inositol 1,3,4,5,6-pentakisphosphate [cytoplasm] <=> myo-inositol 1,3,4,5,6-pentakisphosphate [nucleus]

26. nicotinamide diffusion (r_1966)
   nicotinamide [cytoplasm] <=> nicotinamide [nucleus]

27. polyphosphate transport, c-n (r_4746)
   H+ [cytoplasm] + polyphosphate [cytoplasm] <=> H+ [nucleus] + polyphosphate [nucleus]

28. acetate transport (tx_ac_c2n)
   acetate [cytoplasm] <=> acetate [nucleus]

29. ADP transport (tx_adp_c2n)
   ADP [cytoplasm] <=> ADP [nucleus]

30. 2-oxoglutarate transport (tx_akg_c2n)
   2-oxoglutarate [cytoplasm] <=> 2-oxoglutarate [nucleus]

31. diglyceride (1-16:0, 2-16:1) transport, nucleus-cytoplasm (tx_dag160161_n2c)
   diglyceride (1-16:0, 2-16:1) [nucleus] <=> diglyceride (1-16:0, 2-16:1) [cytoplasm]

32. diglyceride (1-16:0, 2-18:1) transport, nucleus-cytoplasm (tx_dag160181_n2c)
   diglyceride (1-16:0, 2-18:1) [nucleus] <=> diglyceride (1-16:0, 2-18:1) [cytoplasm]

33. diglyceride (1-16:1, 2-16:1) transport, nucleus-cytoplasm (tx_dag161161_n2c)
   diglyceride (1-16:1, 2-16:1) [nucleus] <=> diglyceride (1-16:1, 2-16:1) [cytoplasm]

34. diglyceride (1-16:1, 2-18:1) transport, nucleus-cytoplasm (tx_dag161181_n2c)
   diglyceride (1-16:1, 2-18:1) [nucleus] <=> diglyceride (1-16:1, 2-18:1) [cytoplasm]

35. diglyceride (1-18:0, 2-16:1) transport, nucleus-cytoplasm (tx_dag180161_n2c)
   diglyceride (1-18:0, 2-16:1) [nucleus] <=> diglyceride (1-18:0, 2-16:1) [cytoplasm]

36. diglyceride (1-18:0, 2-18:1) transport, nucleus-cytoplasm (tx_dag180181_n2c)
   diglyceride (1-18:0, 2-18:1) [nucleus] <=> diglyceride (1-18:0, 2-18:1) [cytoplasm]

37. diglyceride (1-18:1, 2-16:1) transport, nucleus-cytoplasm (tx_dag181161_n2c)
   diglyceride (1-18:1, 2-16:1) [nucleus] <=> diglyceride (1-18:1, 2-16:1) [cytoplasm]

38. diglyceride (1-18:1, 2-18:1) transport, nucleus-cytoplasm (tx_dag181181_n2c)
   diglyceride (1-18:1, 2-18:1) [nucleus] <=> diglyceride (1-18:1, 2-18:1) [cytoplasm]

39. L-glutamine transport (tx_gln__L_c2n)
   L-glutamine [cytoplasm] <=> L-glutamine [nucleus]

40. L-glutamate transport (tx_glu__L_c2n)
   L-glutamate [cytoplasm] <=> L-glutamate [nucleus]

41. 1-phosphatidyl-1D-myo-inositol 4,5-bisphosphate (1-16:0, 2-16:1) transport, nucleus-cytoplasm (tx_pail45p160161_n2c)
   1-phosphatidyl-1D-myo-inositol 4,5-bisphosphate (1-16:0, 2-16:1) [cytoplasm] => 1-phosphatidyl-1D-myo-inositol 4,5-bisphosphate (1-16:0, 2-16:1) [nucleus]

42. 1-phosphatidyl-1D-myo-inositol 4,5-bisphosphate (1-16:0, 2-18:1) transport, nucleus-cytoplasm (tx_pail45p160181_n2c)
   1-phosphatidyl-1D-myo-inositol 4,5-bisphosphate (1-16:0, 2-18:1) [cytoplasm] => 1-phosphatidyl-1D-myo-inositol 4,5-bisphosphate (1-16:0, 2-18:1) [nucleus]

43. 1-phosphatidyl-1D-myo-inositol 4,5-bisphosphate (1-16:1, 2-16:1) transport, nucleus-cytoplasm (tx_pail45p161161_n2c)
   1-phosphatidyl-1D-myo-inositol 4,5-bisphosphate (1-16:1, 2-16:1) [cytoplasm] => 1-phosphatidyl-1D-myo-inositol 4,5-bisphosphate (1-16:1, 2-16:1) [nucleus]

44. 1-phosphatidyl-1D-myo-inositol 4,5-bisphosphate (1-16:1, 2-18:1) transport, nucleus-cytoplasm (tx_pail45p161181_n2c)
   1-phosphatidyl-1D-myo-inositol 4,5-bisphosphate (1-16:1, 2-18:1) [cytoplasm] => 1-phosphatidyl-1D-myo-inositol 4,5-bisphosphate (1-16:1, 2-18:1) [nucleus]

45. 1-phosphatidyl-1D-myo-inositol 4,5-bisphosphate (1-18:0, 2-16:1) transport, nucleus-cytoplasm (tx_pail45p180161_n2c)
   1-phosphatidyl-1D-myo-inositol 4,5-bisphosphate (1-18:0, 2-16:1) [cytoplasm] => 1-phosphatidyl-1D-myo-inositol 4,5-bisphosphate (1-18:0, 2-16:1) [nucleus]

46. 1-phosphatidyl-1D-myo-inositol 4,5-bisphosphate (1-18:0, 2-18:1) transport, nucleus-cytoplasm (tx_pail45p180181_n2c)
   1-phosphatidyl-1D-myo-inositol 4,5-bisphosphate (1-18:0, 2-18:1) [cytoplasm] => 1-phosphatidyl-1D-myo-inositol 4,5-bisphosphate (1-18:0, 2-18:1) [nucleus]

47. 1-phosphatidyl-1D-myo-inositol 4,5-bisphosphate (1-18:1, 2-16:1) transport, nucleus-cytoplasm (tx_pail45p181161_n2c)
   1-phosphatidyl-1D-myo-inositol 4,5-bisphosphate (1-18:1, 2-16:1) [cytoplasm] => 1-phosphatidyl-1D-myo-inositol 4,5-bisphosphate (1-18:1, 2-16:1) [nucleus]

48. 1-phosphatidyl-1D-myo-inositol 4,5-bisphosphate (1-18:1, 2-18:1) transport, nucleus-cytoplasm (tx_pail45p181181_n2c)
   1-phosphatidyl-1D-myo-inositol 4,5-bisphosphate (1-18:1, 2-18:1) [cytoplasm] => 1-phosphatidyl-1D-myo-inositol 4,5-bisphosphate (1-18:1, 2-18:1) [nucleus]

49. TRX1 disulphide transport (tx_trdox_c2n)
   TRX1 disulphide [cytoplasm] <=> TRX1 disulphide [nucleus]

50. reduced thioredoxin transport (TRDRDtn)
   TRX1 [cytoplasm] <=> TRX1 [nucleus]